KBase model GCF_000818035.1: genome-scale metabolic model of Neisseria elongata subsp. glycolytica ATCC 29315

The model has 945 reactions, 906 metabolites and 538 genes. Metabolites by compartment: cytosol 830, extracellular space 76.
The model file names no subsystems; reactions are grouped by the subsystem or pathway that their identifiers have in BiGG, VMH, KEGG or MetaCyc, so a group may be only a fragment of its pathway.

Subsystems (reactions, genes):
- Reactions with no subsystem: 202, 158
- Exchange and demand reactions: 78, 0
- Glycerophospholipid metabolism: 58, 14
- Transport: 45, 18
- Purine metabolism: 35, 27
- Pyrimidine metabolism: 29, 28
- Fatty acid biosynthesis: 29, 9
- Transport, Inner Membrane: 24, 17
- Porphyrin and chlorophyll metabolism: 21, 12
- Phenylalanine, tyrosine and tryptophan biosynthesis: 19, 19
- Lipopolysaccharide biosynthesis: 18, 14
- Arginine and proline metabolism: 17, 11
- Glycolysis / Gluconeogenesis: 16, 18
- Glycine, serine and threonine metabolism: 16, 16
- Folate biosynthesis: 15, 8
- Cysteine and methionine metabolism: 15, 12
- Ubiquinone and other terpenoid-quinone biosynthesis: 14, 9
- Terpenoid backbone biosynthesis: 12, 8
- Alanine, aspartate and glutamate metabolism: 12, 11
- Pantothenate and CoA biosynthesis: 11, 8
- Histidine metabolism: 11, 12
- Citrate cycle (TCA cycle): 10, 8
- Pentose phosphate pathway: 10, 11
- Lipopolysaccharide Biosynthesis / Recycling: 10, 0
- Riboflavin metabolism: 9, 7
- Nicotinate and nicotinamide metabolism: 9, 10
- Pyruvate metabolism: 9, 8
- Vitamin B6 metabolism: 8, 7
- One carbon pool by folate: 8, 5
- Valine, leucine and isoleucine biosynthesis: 8, 6
- Lysine biosynthesis: 8, 5
- Peptidoglycan biosynthesis: 7, 4
- Streptomycin biosynthesis: 6, 10
- Thiamine metabolism: 6, 5
- Glyoxylate and dicarboxylate metabolism: 6, 6
- Amino sugar and nucleotide sugar metabolism: 6, 5
- Cofactor and Prosthetic Group Biosynthesis: 5, 5
- Oxidative Phosphorylation: 5, 9
- Inorganic Ion Transport and Metabolism: 5, 8
- Fatty acid elongation: 5, 1
- Valine, leucine and isoleucine degradation: 5, 2
- Transport, extracellular: 4, 3
- beta-Alanine metabolism: 4, 4
- Glutathione metabolism: 3, 4
- Carotenoid biosynthesis: 3, 2
- Sulfur metabolism: 3, 3
- Galactose metabolism: 3, 3
- Propanoate metabolism: 3, 3
- D-Glutamine and D-glutamate metabolism: 3, 3
- Alternate Carbon Metabolism: 3, 2
- Cysteine Metabolism: 2, 3
- Lipid A-core biosynthesis (E. coli K-12): 2, 2
- Taurine and hypotaurine metabolism: 2, 2
- Inositol phosphate metabolism: 2, 3
- Methane metabolism: 2, 2
- Nitrogen metabolism: 2, 2
- Carbon fixation in photosynthetic organisms: 2, 2
- Transport, Outer Membrane Porin: 2, 3
- Butanoate metabolism: 2, 2
- superpathway of chorismate metabolism: 2, 1
- Lysine degradation: 2, 1
- Citric Acid Cycle: 2, 4
- Fructose and mannose metabolism: 2, 2
- Biotin metabolism: 2, 2
- adenosylcobalamin biosynthesis II (aerobic): 2, 1
- D-Alanine metabolism: 2, 1
- long-chain fatty acid activation: 2, 1
- Glycerolipid metabolism: 2, 3
- Biosynthesis of siderophore group nonribosomal peptides: 1, 1
- S-adenosyl-L-methionine cycle I: 1, 1
- superpathway of (Kdo)2-lipid A biosynthesis: 1, 1
- (aminomethyl)phosphonate degradation: 1, 1
- Transport, Vacuolar: 1, 0
- Purine and Pyrimidine Biosynthesis: 1, 1
- Teichoic acid biosynthesis: 1, 1
- superpathway of phospholipid biosynthesis I (bacteria): 1, 1
- Peptidoglycan Metabolism: 1, 1
- Pentose and glucuronate interconversions: 1, 1
- superoxide radicals degradation: 1, 1
- Oxidoreduction of electron transfer metabolites: 1, 14
- rubber biosynthesis: 1, 1
- heterolactic fermentation: 1, 1
- ATP biosynthesis: 1, 5
- superpathway of methylglyoxal degradation: 1, 1
- ophiobolin F biosynthesis: 1, 1
- aerobic respiration I (cytochrome c): 1, 4
- Quinone Biosynthesis: 1, 1
- Carbon fixation pathways in prokaryotes: 1, 4
- superpathway of cytosolic glycolysis (plants), pyruvate dehydrogenase and TCA cycle: 1, 3
- Channel-type facilitator: 1, 2
- Nucleotide Metabolism: 1, 1
- superpathway of histidine, purine, and pyrimidine biosynthesis: 1, 1
- Fatty Acid Degradation: 1, 1
- Respiration: 1, 2
- Alternate Carbon: 1, 1
- pentose phosphate pathway (oxidative branch) I: 1, 1
- Fatty acid activation: 1, 1
- Phenylalanine metabolism: 1, 2
- Lipids: 1, 0
- Valine, leucine, and isoleucine metabolism: 1, 0
- Threonine and Lysine Metabolism: 1, 0
- Fatty acid synthesis: 1, 0
- L-leucine degradation I: 1, 0
- L-isoleucine degradation I: 1, 0
- Alanine and Aspartate Metabolism: 1, 0
- L-lysine biosynthesis I: 1, 0

Biomass reaction GramNegativeBiomass auto biomass: 35.5403 H2O + 40.1102 ATP + 0.00309647 NAD + 0.00309647 NADP + 0.00309647 CoA + 0.00309647 FAD + 0.00309647 Pyridoxal phosphate + 0.00309647 S-Adenosyl-L-methionine + 0.219088 L-Glutamate + 0.00309647 Heme + 0.00309647 Mn2+ + 0.50987 Glycine + 0.00309647 Zn2+ + 0.427934 L-Alanine + 0.135407 GTP + 0.285438 L-Lysine + 0.200831 L-Aspartate + 0.00309647 GSH + 0.00309647 Sulfate + 0.246697 L-Arginine + 0.0841036 CTP + 0.219088 L-Glutamine + 0.179456 L-Serine + 0.00309647 TPP + 0.00309647 Cu2+ + 0.127801 L-Methionine + 0.0908319 UTP + 0.00309647 Ca2+ + 0.0472019 L-Tryptophan + 0.154519 L-Phenylalanine + 0.120677 L-Tyrosine + 0.0761465 L-Cysteine + 0.00309647 Tetrahydrofolate + 0.00309647 Cl- + 0.375389 L-Leucine + 0.0146422 dATP + 0.00309647 Putrescine + 0.0792636 L-Histidine + 0.184355 L-Proline + 0.200831 L-Asparagine + 0.00309647 Co2+ + 0.352233 L-Valine + 0.211073 L-Threonine + 0.00309647 Calomide + 0.00309647 10-Formyltetrahydrofolate + 0.00309647 K+ + 0.00309647 Riboflavin + 0.0173977 dGTP + 0.00309647 Mg + 0.00309647 Spermidine + 0.241799 L-Isoleucine + 0.00309647 5-Methyltetrahydrofolate + 0.0173977 dCTP + 0.0146422 TTP + 0.00309647 Siroheme + 0.0250106 Bactoprenyl diphosphate + 0.00309647 Fe2+ + 0.00309647 fe3 + 0.00309647 ACP + 0.00309647 2-Demethylmenaquinone 8 + 0.0250106 core oligosaccharide lipid A + 0.00309647 Menaquinone 8 + 0.010648 phosphatidylethanolamine dioctadecanoyl + 0.010648 Phosphatidylglycerol dioctadecanoyl + 0.00309647 Ubiquinone-8 + 0.0250106 Peptidoglycan polymer (n subunits) + 0.010648 Diisoheptadecanoylphosphatidylethanolamine + 0.010648 Dianteisoheptadecanoylphosphatidylethanolamine + 0.010648 Diisoheptadecanoylphosphatidylglycerol + 0.010648 Dianteisoheptadecanoylphosphatidylglycerol + 0.010648 Stearoylcardiolipin (B. subtilis) + 0.010648 Isoheptadecanoylcardiolipin (B. subtilis) + 0.010648 Anteisoheptadecanoylcardiolipin (B. subtilis) + Protein biosynthesis + DNA replication + RNA transcription => 40 ADP + 39.9969 Phosphate + 0.484598 PPi + 40 H+ + 0.00309647 Dimethylbenzimidazole + 0.00309647 Cobinamide + Biomass + 0.00309647 apo-ACP + 0.0250106 Peptidoglycan polymer (n-1 subunits)